Purine and Pyrimidine Biosynthesis in an organism or community that the file does not name
Subsystem of SRR9222438.asm1 (Gibbons-Lab/2021_microbiome_course_data), a genome-scale metabolic model of an organism or community that the file does not name. It holds 28 reactions and 33 genes.
The model file names no subsystems; reactions are grouped by the subsystem or pathway that their identifiers have in BiGG, VMH, KEGG or MetaCyc, so a group may be only a fragment of its pathway.

reaction | equation | compartment | EC | gene rule | PMID
ADSS: Adenylosuccinate synthase | L-Aspartate + GTP + IMP => N6-(1,2-Dicarboxyethyl)-AMP + GDP + 2 H+ + Phosphate | cytosol | 6.3.4.4 | k141_37_41 | -
ADSL1r: Adenylsuccinate lyase | N6-(1,2-Dicarboxyethyl)-AMP <=> AMP + Fumarate | cytosol | 4.3.2.2 | k141_37_40 | -
ADSL2r: Adenylosuccinate lyase | (S)-2-[5-Amino-1-(5-phospho-D-ribosyl)imidazole-4-carboxamido]succinate <=> 5-Amino-1-(5-Phospho-D-ribosyl)imidazole-4-carboxamide + Fumarate | cytosol | 4.3.2.2 | k141_37_40 | -
AICART: Phosphoribosylaminoimidazolecarboxamide formyltransferase | 10-Formyltetrahydrofolate + 5-Amino-1-(5-Phospho-D-ribosyl)imidazole-4-carboxamide <=> 5-Formamido-1-(5-phospho-D-ribosyl)imidazole-4-carboxamide + 5,6,7,8-Tetrahydrofolate | cytosol | 2.1.2.3 | k141_16_56 or k141_44_15 | -
IMPC: IMP cyclohydrolase | H2O + IMP <=> 5-Formamido-1-(5-phospho-D-ribosyl)imidazole-4-carboxamide | cytosol | 2.1.2.3, 3.5.4.10 | k141_16_56 or k141_44_15 | -
GARFT: Phosphoribosylglycinamide formyltransferase | 10-Formyltetrahydrofolate + N1-(5-Phospho-D-ribosyl)glycinamide <=> N2-Formyl-N1-(5-phospho-D-ribosyl)glycinamide + H+ + 5,6,7,8-Tetrahydrofolate | cytosol | 2.1.2.2 | k141_43_427 or k141_44_14 or k141_44_16 | -
PRFGS: Phosphoribosylformylglycinamidine synthase | ATP + N2-Formyl-N1-(5-phospho-D-ribosyl)glycinamide + L-Glutamine + H2O => ADP + 2-(Formamido)-N1-(5-phospho-D-ribosyl)acetamidine + L-Glutamate + 2 H+ + Phosphate | cytosol | 6.3.5.3 | k141_43_542 | -
PRAIS: Phosphoribosylaminoimidazole synthase | ATP + 2-(Formamido)-N1-(5-phospho-D-ribosyl)acetamidine => ADP + 5-amino-1-(5-phospho-D-ribosyl)imidazole + H+ + Phosphate | cytosol | 6.3.3.1 | k141_44_13 or k141_44_16 | -
AIRC2: Phosphoribosylaminoimidazole carboxylase | 5-amino-1-(5-phospho-D-ribosyl)imidazole + ATP + Bicarbonate => 5-phosphoribosyl-5-carboxyaminoimidazole + ADP + H+ + Phosphate | cytosol | 6.3.4.18 | k141_43_370 | -
AIRC3: Phosphoribosylaminoimidazole carboxylase (mutase rxn) | 5-amino-1-(5-phospho-D-ribosyl)imidazole-4-carboxylate <=> 5-phosphoribosyl-5-carboxyaminoimidazole | cytosol | 5.4.99.18 | k141_43_370 or k141_44_11 | -
DHORDfum: Fumarate dependent DHORD | (S)-Dihydroorotate + Fumarate => Orotate + Succinate | cytosol | 1.3.98.1 | k141_12_48 | -
ORPT: Orotate phosphoribosyltransferase | Orotidine 5'-phosphate + Diphosphate <=> Orotate + 5-Phospho-alpha-D-ribose 1-diphosphate | cytosol | 2.4.2.10 | k141_12_46 | -
GLUPRT: Glutamine phosphoribosyldiphosphate amidotransferase | L-Glutamine + H2O + 5-Phospho-alpha-D-ribose 1-diphosphate => L-Glutamate + Diphosphate + 5-Phospho-beta-D-ribosylamine | cytosol | 2.4.2.14 | k141_44_12 | -
PRAGSr: Phosphoribosylglycinamide synthase | ATP + Glycine + 5-Phospho-beta-D-ribosylamine <=> ADP + N1-(5-Phospho-D-ribosyl)glycinamide + H+ + Phosphate | cytosol | 6.3.4.13 | k141_44_16 | -
GART: GAR transformylase-T | ATP + Formate + N1-(5-Phospho-D-ribosyl)glycinamide => ADP + N2-Formyl-N1-(5-phospho-D-ribosyl)glycinamide + H+ + Phosphate | cytosol | 2.1.2.- | k141_44_14 | -
ASPCT: Aspartate carbamoyltransferase | L-Aspartate + Carbamoyl phosphate => N-Carbamoyl-L-aspartate + H+ + Phosphate | cytosol | 2.1.3.2 | k141_12_50 or k141_12_53 or (k141_12_52 and k141_12_53) | -
DHORTS: Dihydroorotase | (S)-Dihydroorotate + H2O <=> N-Carbamoyl-L-aspartate + H+ | cytosol | 3.5.2.3 | k141_12_52 or k141_12_53 | -
CTPS2: CTP synthase (glutamine) | ATP + L-Glutamine + H2O + UTP => ADP + CTP + L-Glutamate + 2 H+ + Phosphate | cytosol | 6.3.4.2 | k141_37_328 | -
DHORD2: Dihydoorotic acid dehydrogenase (quinone8) | (S)-Dihydroorotate + Ubiquinone-8 => Orotate + Ubiquinol-8 | cytosol | - | k141_12_48 or k141_12_49 or (k141_12_48 and k141_12_49) | -
DHORD5: Dihydroorotic acid (menaquinone-8) | (S)-Dihydroorotate + Menaquinone 8 => Menaquinol 8 + Orotate | cytosol | - | k141_12_48 or (k141_12_48 and k141_12_49) | -
DHORDi: Dihydoorotic acid dehydrogenase  irreversible | (S)-Dihydroorotate + O2 => Hydrogen peroxide + Orotate | cytosol | 1.3.99.11 | k141_12_48 or (k141_12_48 and k141_43_505) | -
IMPD: IMP dehydrogenase | H2O + IMP + NAD+ => H+ + NADH + Xanthosine 5'-phosphate | cytosol | 1.1.1.205 | k141_43_472 or k141_44_17 | -
GMPS: GMP synthase | ATP + Ammonium + Xanthosine 5'-phosphate => AMP + GMP + 2 H+ + Diphosphate | cytosol | 6.3.5.2 | k141_47_93 or k141_50_28 | -
GK2: Guanylate kinase  GMPdATP | DATP + GMP <=> DADP + GDP | cytosol | 2.7.4.8 | k141_43_421 | -
GMPS2: GMP synthase | ATP + L-Glutamine + H2O + Xanthosine 5'-phosphate => AMP + L-Glutamate + GMP + 2 H+ + Diphosphate | cytosol | 6.3.5.2 | k141_47_93 or k141_50_28 | -
OMPDC: Orotidine-5'-phosphate decarboxylase | H+ + Orotidine 5'-phosphate => CO2 + UMP | cytosol | 4.1.1.23 | k141_12_46 or k141_12_47 | -
PRASCSi: Phosphoribosylaminoimidazolesuccinocarboxamide synthase | 5-amino-1-(5-phospho-D-ribosyl)imidazole-4-carboxylate + L-Aspartate + ATP => (S)-2-[5-Amino-1-(5-phospho-D-ribosyl)imidazole-4-carboxamido]succinate + ADP + H+ + Phosphate | cytosol | 6.3.2.6 | k141_37_71 or k141_47_23 | -
YUMPS: YUMP synthetase | Alpha-D-Ribose 5-phosphate + Uracil <=> H2O + Pseudouridine 5 phosphate | cytosol | - | k141_43_36 or k141_43_412 or k141_45_9 or (k141_16_60 and k141_43_478) | -